One subsystem of Path2Models BMID000000141212, a genome-scale metabolic model of Listeria monocytogenes serotype 1/2a (strain 08-5923): 1 reaction and 1 gene.
The model assigns no subsystems; reactions are grouped by the KEGG pathway of their KEGG reaction, so a group may be only a fragment of its pathway. Arrows are two-way because the pipeline did not curate directions.

1. butanoyl-CoA:acetyl-CoA C-butanoyltransferase, EC 2.3.1.155, 2.3.1.16, 2.3.1.9
   CoA + 3-oxohexanoyl-CoA <=> acetyl-CoA(4-) + butanoyl-CoA  (intracellular)
   Genes: LM5923_1507

Subsystem: Fatty acid elongation